Roseibacterium-elongatum (paromita98/RECONSTRUCTION-OF-GENOME-SCALE-METABOLIC-MODEL): ATP biosynthesis
Organism: Roseicyclus elongatus
3 reactions and 5 genes.

1. ATP phosphohydrolase (protein-secreting), EC 7.1.2.2, 3.6.3.14
   H2O + ATP -> Phosphate + H+ + ADP  (cytosol)
   Genes: NZ_CP004372_1_1868873_1870408 or NZ_CP004372_1_2251931_2252971 or NZ_CP004372_1_2356449_2355784 or NZ_CP004372_1_2799823_2800569 or NZ_CP004372_1_2938859_2937786
   KEGG R00086; MetaNetX MNXR96131

2. F(1)-ATPase, EC 7.1.2.2, 3.6.3.14
   Phosphate [cytosol] + ADP [cytosol] + 4 H+ [extracellular space] -> H2O [cytosol] + 3 H+ [cytosol] + ATP [cytosol]
   Genes: NZ_CP004372_1_1868873_1870408
   MetaNetX MNXR96136

3. ATP synthase (three protons for one ATP), EC 7.1.2.2, 3.6.3.14
   H2O [cytosol] + 2 H+ [cytosol] + ATP [cytosol] -> Phosphate [cytosol] + ADP [cytosol] + 3 H+ [extracellular space]
   Genes: NZ_CP004372_1_1868873_1870408